Transport in Anaerococcus prevotii DSM 20548
Subsystem of KBase model GCF_000024105.1, a genome-scale metabolic model of Anaerococcus prevotii DSM 20548. It holds 61 reactions and 53 genes.
The model file names no subsystems; reactions are grouped by the subsystem or pathway that their identifiers have in BiGG, VMH, KEGG or MetaCyc, so a group may be only a fragment of its pathway.

- H+ [extracellular space] + Fumarate [extracellular space] ⇌ H+ [cytosol] + Fumarate [cytosol]. Transport of dicarboxylates, extracellular (EC 2.A.56.-.-), encoded by APRE_RS07105 and APRE_RS08260.
- Succinate [extracellular space] + H+ [extracellular space] ⇌ Succinate [cytosol] + H+ [cytosol]. Transport of succinate, extracellular (EC 2.A.56.-.-), encoded by APRE_RS07105 and APRE_RS08260.
- H2O [cytosol] + ATP [cytosol] + L-methionine R-oxide [extracellular space] → ADP [cytosol] + Phosphate [cytosol] + H+ [cytosol] + L-methionine R-oxide [cytosol]. L-methionine R-oxide transport via ABC system, encoded by APRE_RS01510 and APRE_RS01515 and APRE_RS01520.
- H2O [cytosol] + ATP [cytosol] + Pb [cytosol] → ADP [cytosol] + Phosphate [cytosol] + H+ [cytosol] + Pb [extracellular space]. Lead (Pb+2) ABC transporter, encoded by APRE_RS05040 and APRE_RS02965 and APRE_RS07245 and APRE_RS00170 and APRE_RS07240.
- H2O [cytosol] + ATP [cytosol] + L-alanylglycine [extracellular space] → ADP [cytosol] + Phosphate [cytosol] + H+ [cytosol] + L-alanylglycine [cytosol]. oligopeptide-transporting ATPase (EC 3.6.3.23, 3.A.1.5.-), encoded by APRE_RS02480 or APRE_RS00090 or APRE_RS02085 or (APRE_RS02485 and APRE_RS00075 and APRE_RS09410 and APRE_RS00070).
- H2O [cytosol] + ATP [cytosol] + ala-L-Thr-L [extracellular space] → ADP [cytosol] + Phosphate [cytosol] + H+ [cytosol] + ala-L-Thr-L [cytosol]. Dipeptide transport via ABC system (ala-thr) (EC 3.A.1.5.-), encoded by APRE_RS02480 or APRE_RS00090 or APRE_RS02085 or (APRE_RS02485 and APRE_RS09410 and APRE_RS00075 and APRE_RS00070).
- H2O [cytosol] + ATP [cytosol] + ala-L-glu-L [extracellular space] → ADP [cytosol] + Phosphate [cytosol] + H+ [cytosol] + ala-L-glu-L [cytosol]. Dipeptide transport via ABC system (ala-glu) (EC 3.A.1.5.-), encoded by APRE_RS02480 or APRE_RS00090 or APRE_RS02085 or (APRE_RS02485 and APRE_RS09410 and APRE_RS00075 and APRE_RS00070).
- Phosphoenolpyruvate [cytosol] + Salicin [extracellular space] ⇌ Pyruvate [cytosol] + Salicin-6P [cytosol]. salicin transport via PEP:Pyr PTS, encoded by APRE_RS04520.
- H+ [extracellular space] + L-Leucine [extracellular space] ⇌ H+ [cytosol] + L-Leucine [cytosol]. Branched chain amino acid:H+ symporter (Leucine), encoded by (APRE_RS08145 and APRE_RS07255) or APRE_RS01740.
- H+ [extracellular space] + chromate [cytosol] ⇌ H+ [cytosol] + chromate [extracellular space]. chromate transport out via proton antiport (EC 2.A.51.-.-), encoded by APRE_RS00535 and APRE_RS08225.
- H2O [cytosol] + ATP [cytosol] + Cys-Gly [extracellular space] → ADP [cytosol] + Phosphate [cytosol] + H+ [cytosol] + Cys-Gly [cytosol]. oligopeptide-transporting ATPase (EC 3.6.3.23, 3.A.1.5.-), encoded by APRE_RS02480 or APRE_RS00090 or APRE_RS02085 or (APRE_RS02485 and APRE_RS09410 and APRE_RS00075 and APRE_RS00070).
- H2O [cytosol] + ATP [cytosol] + Gly-Met [extracellular space] → ADP [cytosol] + Phosphate [cytosol] + H+ [cytosol] + Gly-Met [cytosol]. oligopeptide-transporting ATPase (EC 3.6.3.23, 3.A.1.5.-), encoded by APRE_RS02480 or APRE_RS00090 or APRE_RS02085 or (APRE_RS02485 and APRE_RS00075 and APRE_RS09410 and APRE_RS00070).
- 0.5 O2 [cytosol] + 2.5 H+ [cytosol] + Ubiquinol-8 [cytosol] → H2O [cytosol] + 2.5 H+ [extracellular space] + Ubiquinone-8 [cytosol]. cytochrome oxidase bo3 (ubiquinol-8: 2.5 protons), encoded by APRE_RS03685 and APRE_RS09030 and APRE_RS03600.
- H2O [cytosol] + ATP [cytosol] + ala-L-asp-L [extracellular space] → ADP [cytosol] + Phosphate [cytosol] + H+ [cytosol] + ala-L-asp-L [cytosol]. oligopeptide-transporting ATPase (EC 3.6.3.23, 3.A.1.5.-), encoded by APRE_RS02480 or APRE_RS00090 or APRE_RS02085 or (APRE_RS02485 and APRE_RS09410 and APRE_RS00075 and APRE_RS00070).
- H+ [extracellular space] + L-Isoleucine [extracellular space] ⇌ H+ [cytosol] + L-Isoleucine [cytosol]. Branched chain amino acid:H+ symporter (Isoleucine), encoded by (APRE_RS08145 and APRE_RS07255) or APRE_RS01740.
- H+ [extracellular space] + Melibiose [extracellular space] ⇌ H+ [cytosol] + Melibiose [cytosol]. melibiose transport in via symport, encoded by APRE_RS00375.
- H2O [cytosol] + ATP [cytosol] + Gly-Phe [extracellular space] → ADP [cytosol] + Phosphate [cytosol] + H+ [cytosol] + Gly-Phe [cytosol]. Gly-Phe ABC transporters (EC 3.A.1.5.-), encoded by APRE_RS02480 or APRE_RS00090 or APRE_RS02085 or (APRE_RS02485 and APRE_RS00075 and APRE_RS09410 and APRE_RS00070).
- L-Alanine [extracellular space] + H+ [extracellular space] ⇌ L-Alanine [cytosol] + H+ [cytosol]. L-alanine transport in via proton symport, encoded by APRE_RS00140.
- L-Alanine [extracellular space] + Na+ [extracellular space] ⇌ L-Alanine [cytosol] + Na+ [cytosol]. Alanine-Sodium symporter, encoded by APRE_RS00510.
- H2O [cytosol] + ATP [cytosol] + Gly-Cys [extracellular space] → ADP [cytosol] + Phosphate [cytosol] + H+ [cytosol] + Gly-Cys [cytosol]. Gly-Cys ABC transporters (EC 3.A.1.5.-), encoded by APRE_RS02480 or APRE_RS00090 or APRE_RS02085 or (APRE_RS02485 and APRE_RS09410 and APRE_RS00075 and APRE_RS00070).
- H+ [extracellular space] + XAN [extracellular space] ⇌ H+ [cytosol] + XAN [cytosol]. Xanthine ion-coupled transport (EC 2.A.40.-.-), encoded by APRE_RS07325 and APRE_RS07320.
- H2O [cytosol] + ATP [cytosol] + Gly-Gln [extracellular space] → ADP [cytosol] + Phosphate [cytosol] + H+ [cytosol] + Gly-Gln [cytosol]. oligopeptide-transporting ATPase (EC 3.6.3.23, 3.A.1.5.-), encoded by APRE_RS02480 or APRE_RS00090 or APRE_RS02085 or (APRE_RS02485 and APRE_RS09410 and APRE_RS00075 and APRE_RS00070).
- H+ [extracellular space] + Allantoin [extracellular space] ⇌ H+ [cytosol] + Allantoin [cytosol]. allantoin transport in via proton symport, encoded by APRE_RS07350.
- H+ [extracellular space] + Riboflavin [extracellular space] ⇌ H+ [cytosol] + Riboflavin [cytosol]. riboflavin transport in via proton symport, encoded by APRE_RS00925.
- H2O [cytosol] + ATP [cytosol] + 2 Citrate [extracellular space] + fe3 [extracellular space] → ADP [cytosol] + Phosphate [cytosol] + H+ [cytosol] + 2 Citrate [cytosol] + fe3 [cytosol]. iron (III) dicitrate transport via ABC system, encoded by APRE_RS08740.
- H2O [cytosol] + ATP [cytosol] + Vitamin B12r [extracellular space] → ADP [cytosol] + Phosphate [cytosol] + H+ [cytosol] + Vitamin B12r [cytosol]. ATP phosphohydrolase (vitamin B12-importing) (EC 3.6.3.33), encoded by APRE_RS08735.
- H+ [extracellular space] + D-Alanine [extracellular space] ⇌ H+ [cytosol] + D-Alanine [cytosol]. D-alanine transport via proton symport (EC 2.A.3.1.-), encoded by APRE_RS00140.
- H+ [extracellular space] + Cytosine [extracellular space] ⇌ H+ [cytosol] + Cytosine [cytosol]. cytosine transport in via proton symport, encoded by APRE_RS07350.
- H+ [extracellular space] + Thiamin [extracellular space] ⇌ H+ [cytosol] + Thiamin [cytosol]. Thiamine transporter, encoded by APRE_RS07350.
- H2O [cytosol] + ATP [cytosol] + Thyminose [extracellular space] → ADP [cytosol] + Phosphate [cytosol] + H+ [cytosol] + Thyminose [cytosol]. monosaccharide-transporting ATPase (EC 3.6.3.17), encoded by APRE_RS08285 and APRE_RS08300 and APRE_RS08290 and APRE_RS08295 and APRE_RS01625.
- L-Tryptophan [extracellular space] + H+ [extracellular space] ⇌ L-Tryptophan [cytosol] + H+ [cytosol]. L-tryptophan transport in via proton symport (EC 2.A.3.1.-), encoded by APRE_RS02110.
- H2O [cytosol] + ATP [cytosol] + Gly-Tyr [extracellular space] → ADP [cytosol] + Phosphate [cytosol] + H+ [cytosol] + Gly-Tyr [cytosol]. Gly-Try ABC transporters (EC 3.A.1.5.-), encoded by APRE_RS02480 or APRE_RS00090 or APRE_RS02085 or (APRE_RS02485 and APRE_RS09410 and APRE_RS00075 and APRE_RS00070).
- H+ [cytosol] + Na+ [extracellular space] ⇌ H+ [extracellular space] + Na+ [cytosol]. Proton sodium antiport, encoded by APRE_RS08615 or (APRE_RS07190 and APRE_RS08615).
- Co2+ [cytosol] ⇌ Co2+ [extracellular space]. cobalt transport in/out via permease (no H+), encoded by APRE_RS00545.
- H2O [cytosol] + ATP [cytosol] + L-Methionine S-oxide [extracellular space] → ADP [cytosol] + Phosphate [cytosol] + H+ [cytosol] + L-Methionine S-oxide [cytosol]. L-methionine S-oxide transport via ABC system, encoded by APRE_RS01520 and APRE_RS01510 and APRE_RS01515.
- Cl- [cytosol] ⇌ Cl- [extracellular space]. chlorideion transport out via diffusion, encoded by APRE_RS02385.
- H2O [cytosol] + ATP [cytosol] + Ala-Leu [extracellular space] → ADP [cytosol] + Phosphate [cytosol] + H+ [cytosol] + Ala-Leu [cytosol]. oligopeptide-transporting ATPase (EC 3.6.3.23, 3.A.1.5.-), encoded by APRE_RS02480 or APRE_RS00090 or APRE_RS02085 or (APRE_RS02485 and APRE_RS09410 and APRE_RS00075 and APRE_RS00070).
- H2O [cytosol] + ATP [cytosol] + Nitrate [extracellular space] → ADP [cytosol] + Phosphate [cytosol] + H+ [cytosol] + Nitrate [cytosol]. nitrate-transporting ATPase (EC 3.6.3.26, 7.3.2.e), encoded by APRE_RS04100 and APRE_RS02775.
- H2O [cytosol] + ATP [cytosol] + gly-asp-L [extracellular space] → ADP [cytosol] + Phosphate [cytosol] + H+ [cytosol] + gly-asp-L [cytosol]. oligopeptide-transporting ATPase (EC 3.6.3.23), encoded by APRE_RS02480 or APRE_RS00090 or APRE_RS02085 or (APRE_RS02485 and APRE_RS00075 and APRE_RS09410 and APRE_RS00070).
- H2O [cytosol] + ATP [cytosol] + Fe(III)dicitrate [extracellular space] → ADP [cytosol] + Phosphate [cytosol] + H+ [cytosol] + Fe(III)dicitrate [cytosol]. Fe(III)dicitrate-ABC transport (EC 3.6.3.34, 7.2.2.r), encoded by APRE_RS08740.
- H+ [extracellular space] + HYXN [extracellular space] ⇌ H+ [cytosol] + HYXN [cytosol]. Hypoxanthine ion-coupled transport, encoded by APRE_RS02115.
- H2O [cytosol] + ATP [cytosol] + gly-pro-L [extracellular space] → ADP [cytosol] + Phosphate [cytosol] + H+ [cytosol] + gly-pro-L [cytosol]. Dipeptide transport via ABC system (gly-pro-L) (EC 3.A.1.5.-), encoded by APRE_RS02480 or APRE_RS00090 or APRE_RS02085 or (APRE_RS02485 and APRE_RS00075 and APRE_RS09410 and APRE_RS00070).
- H2O [cytosol] + ATP [cytosol] + D-Ribose [cytosol] → ADP [cytosol] + Phosphate [cytosol] + H+ [cytosol] + D-Ribose [extracellular space]. D-ribose transport out via ABC system (EC 3.A.1.2.-), encoded by APRE_RS08285 and APRE_RS08300 and APRE_RS08290 and APRE_RS08295 and APRE_RS01625.
- H2O [cytosol] + ATP [cytosol] + Gly-Leu [extracellular space] → ADP [cytosol] + Phosphate [cytosol] + H+ [cytosol] + Gly-Leu [cytosol]. Gly-Leu ABC transporters (EC 3.A.1.5.-), encoded by APRE_RS02480 or APRE_RS00090 or APRE_RS02085 or (APRE_RS02485 and APRE_RS00075 and APRE_RS09410 and APRE_RS00070).
- H2O [cytosol] + ATP [cytosol] + Mn2+ [extracellular space] → ADP [cytosol] + Phosphate [cytosol] + Mn2+ [cytosol] + H+ [cytosol]. ABC-type manganese permease complex (EC 3.6.3.35, 3.A.1.15.-, 7.2.2.c), encoded by APRE_RS03655 and APRE_RS03640 and APRE_RS03645 and APRE_RS03650.
- O2 [extracellular space] ⇌ O2 [cytosol]. O2 transport via diffusion, no gene assigned.
- H2O [cytosol] + ATP [cytosol] + Vitamin B12 [extracellular space] → ADP [cytosol] + Phosphate [cytosol] + H+ [cytosol] + Vitamin B12 [cytosol]. Vitamin ABC transport, encoded by APRE_RS08735.
- H2O [cytosol] + ATP [cytosol] + gly-glu-L [extracellular space] → ADP [cytosol] + Phosphate [cytosol] + H+ [cytosol] + gly-glu-L [cytosol]. Dipeptide transport via ABC system (gly-glu), encoded by APRE_RS02480 or APRE_RS00090 or APRE_RS02085 or (APRE_RS02485 and APRE_RS09410 and APRE_RS00075 and APRE_RS00070).
- H+ [extracellular space] + L-Valine [extracellular space] ⇌ H+ [cytosol] + L-Valine [cytosol]. L-valine transport in via proton symport, encoded by (APRE_RS08145 and APRE_RS07255) or APRE_RS01740.
- H2O [cytosol] + ATP [cytosol] + Ala-Gln [extracellular space] → ADP [cytosol] + Phosphate [cytosol] + H+ [cytosol] + Ala-Gln [cytosol]. oligopeptide-transporting ATPase (EC 3.6.3.23, 3.A.1.5.-), encoded by APRE_RS02480 or APRE_RS00090 or APRE_RS02085 or (APRE_RS02485 and APRE_RS09410 and APRE_RS00075 and APRE_RS00070).
- H+ [extracellular space] + Uracil [extracellular space] ⇌ H+ [cytosol] + Uracil [cytosol]. Uracil permease (EC 2.A.40.-.-), encoded by APRE_RS07350 or APRE_RS01445.
- H2O [cytosol] + ATP [cytosol] + met-L-ala-L [extracellular space] → ADP [cytosol] + Phosphate [cytosol] + H+ [cytosol] + met-L-ala-L [cytosol]. Dipeptide transport via ABC system (met-ala) (EC 3.A.1.5.-), encoded by APRE_RS02480 or APRE_RS00090 or APRE_RS02085 or (APRE_RS02485 and APRE_RS00075 and APRE_RS09410 and APRE_RS00070).
- H2O [cytosol] + ATP [cytosol] + gly-asn-L [extracellular space] → ADP [cytosol] + Phosphate [cytosol] + H+ [cytosol] + gly-asn-L [cytosol]. Dipeptide transport via ABC system (gly-asn) (EC 3.A.1.5.-), encoded by APRE_RS02480 or APRE_RS00090 or APRE_RS02085 or (APRE_RS02485 and APRE_RS00075 and APRE_RS09410 and APRE_RS00070).
- H2O [cytosol] + ATP [cytosol] + Ala-His [extracellular space] → ADP [cytosol] + Phosphate [cytosol] + H+ [cytosol] + Ala-His [cytosol]. oligopeptide-transporting ATPase (EC 3.6.3.23, 3.A.1.5.-), encoded by APRE_RS02480 or APRE_RS00090 or APRE_RS02085 or (APRE_RS02485 and APRE_RS00070 and APRE_RS09410 and APRE_RS00075).
- CO2 [extracellular space] ⇌ CO2 [cytosol]. CO2 transporter via diffusion, no gene assigned.
- Sulfate [extracellular space] + H+ [extracellular space] → Sulfate [cytosol] + H+ [cytosol]. sulfate transport in via proton symport (EC 2.A.53.-.-), no gene assigned.
- NH3 [extracellular space] + K+ [cytosol] → NH3 [cytosol] + K+ [extracellular space]. ammonium transport out via K+ antiport, no gene assigned.
- H2O [cytosol] + ATP [cytosol] + Cu2+ [extracellular space] → ADP [cytosol] + Phosphate [cytosol] + Cu2+ [cytosol] + H+ [cytosol]. Copper transport via ABC system, encoded by APRE_RS05040 and APRE_RS02965 and APRE_RS07245 and APRE_RS00170 and APRE_RS07240.
- H2O [cytosol] + ATP [cytosol] + Cu2+ [cytosol] → ADP [cytosol] + Phosphate [cytosol] + Cu2+ [extracellular space] + H+ [cytosol]. Copper-transporting ATPase (EC 3.6.3.-, 3.6.3.4, 3.A.3.-.-), encoded by APRE_RS05040 and APRE_RS02965 and APRE_RS07245 and APRE_RS00170 and APRE_RS07240.
- H2O [cytosol] + ATP [cytosol] + Mg [extracellular space] → ADP [cytosol] + Phosphate [cytosol] + H+ [cytosol] + Mg [cytosol]. Mg2+-importing ATPase (EC 3.6.3.2, 7.2.2.m), no gene assigned.
- Mg [cytosol] ⇌ Mg [extracellular space]. magnesium transport in/out via permease (no H+) (EC 1.A.35.-.-), encoded by APRE_RS00545.

Genes: APRE_RS07105, APRE_RS08260, APRE_RS01510, APRE_RS01515, APRE_RS01520, APRE_RS05040, APRE_RS02965, APRE_RS07245, APRE_RS00170, APRE_RS07240, APRE_RS02480, APRE_RS00090, APRE_RS02085, APRE_RS02485, APRE_RS00075, APRE_RS09410, APRE_RS00070, APRE_RS04520, APRE_RS08145, APRE_RS07255, APRE_RS01740, APRE_RS00535, APRE_RS08225, APRE_RS03685, APRE_RS09030, APRE_RS03600, APRE_RS00375, APRE_RS00140, APRE_RS07325, APRE_RS07320, APRE_RS07350, APRE_RS00925, APRE_RS08740, APRE_RS08735, APRE_RS08285, APRE_RS08300, APRE_RS08290, APRE_RS08295, APRE_RS01625, APRE_RS00510, APRE_RS02110, APRE_RS08615, APRE_RS07190, APRE_RS00545, APRE_RS02385, APRE_RS04100, APRE_RS02775, APRE_RS02115, APRE_RS03655, APRE_RS03640, APRE_RS03645, APRE_RS03650, APRE_RS01445